Reactions with no subsystem in Salmonella enterica subsp. enterica serovar Typhi str. CT18 (part 5 of 6)
Subsystem of Path2Models BMID000000141741, a genome-scale metabolic model of Salmonella enterica subsp. enterica serovar Typhi str. CT18. It holds 889 reactions and 579 genes.

581. MNXR22552_i, EC 1.1.1.-
   NADH(2-) + CO(2) + D-ribulose 5-phosphate(2-) ⇌ 6-phosphonatooxy-D-gluconate + NAD(+)  (intracellular)

582. 4-(phosphonooxy)threonine:NAD oxidoreductase, EC 1.1.1.262
   NADH(2-) + 3-ammonio-2-oxopropyl phosphate(1-) + CO(2) ⇌ 4-(phosphonooxy)-L-threonine + NAD(+)  (intracellular)
   Genes: MetaCyc_GH9O_115_MONOMER or MetaCyc_GH9O_201_MONOMER

583. MNXR61444_i, EC 1.1.1.211, 1.1.1.35
   H(+) + NADH(2-) + 3-oxo-fatty acyl-CoA(4-) ⇌ a (3S)-3-hydroxyacyl-CoA + NAD(+)  (intracellular)
   Genes: MetaCyc_GH9O_4929_MONOMER

584. MNXR20333_i, EC 4.2.1.17, 4.2.1.74
   H2O + a trans-2-enoyl-CoA ⇌ a (3S)-3-hydroxyacyl-CoA  (intracellular)
   Genes: MetaCyc_GH9O_577_MONOMER

585. MNXR20609_i, EC 5.1.2.3
   a (3R)-3-hydroxyacyl-CoA ⇌ a (3S)-3-hydroxyacyl-CoA  (intracellular)
   Genes: MetaCyc_GH9O_4929_MONOMER

586. MNXR22918_i, EC 1.8.1.4
   H(+) + NADH(2-) + an [apo BCAA dehydrogenase E2 protein] N6-lipoyl-L-lysine ⇌ an [apo BCAA dehydrogenase E2 protein] N6-dihydrolipoyl-L-lysine + NAD(+)  (intracellular)
   Genes: MetaCyc_GH9O_191_MONOMER

587. MNXR61473_i, EC 1.8.1.4
   H(+) + NADH(2-) + a [lipoyl-carrier protein] N6-lipoyl-L-lysine ⇌ a [lipoyl-carrier protein] N6-dihydrolipoyl-L-lysine + NAD(+)  (intracellular)
   Genes: MetaCyc_GH9O_191_MONOMER

588. RXN-13872
   NAD(+) ⇌ cyclic ADP-ribose: C15H20N5O13P2 + nicotinamide  (intracellular)

589. RXN-13873
   cyclic ADP-ribose: C15H20N5O13P2 + H2O ⇌ ADP-D-ribose + H(+)  (intracellular)

590. Dihydrolipoamide:NAD+ oxidoreductase, EC 1.8.1.4
   H(+) + NADH(2-) + lipoamide ⇌ (R)-dihydrolipoamide + NAD(+)  (intracellular)
   Genes: MetaCyc_GH9O_191_MONOMER

591. MNXR22345_i, EC 1.1.1.35
   H(+) + NADH(2-) + 3-[(3aS,4S,5R,7aS)-5-hydroxy-7a-methyl-1-oxo-octahydro-1H-inden-4-yl]-3-oxopropanoyl-CoA ⇌ NAD(+) + 3-[(3aS,4S,5R,7aS)-5-hydroxy-7a-methyl-1-oxo-octahydro-1H-inden-4-yl]-3-hydroxypropanoyl-CoA  (intracellular)

592. MNXR22344_i, EC 4.2.1.-
   H2O + (2E)-3-[(3aS,4S,5R,7aS)-5-hydroxy-7a-methyl-1-oxo-octahydro-1H-inden-4-yl]prop-2-enoyl-CoA ⇌ 3-[(3aS,4S,5R,7aS)-5-hydroxy-7a-methyl-1-oxo-octahydro-1H-inden-4-yl]-3-hydroxypropanoyl-CoA  (intracellular)

593. acetyl-CoA:acetoin O-acetyltransferase, EC 2.3.1.190
   H(+) + NADH(2-) + acetyl-CoA(4-) + acetaldehyde ⇌ CoA + acetoin + NAD(+)  (intracellular)
   Genes: MetaCyc_GH9O_845_MONOMER

594. MNXR24085_i, EC 1.14.13.1
   2 H(+) + NADH(2-) + 5-chlorosalicylate + dioxygen ⇌ CO(2) + H2O + 4-chlorocatechol + NAD(+)  (intracellular)
   Genes: MetaCyc_GH9O_839_MONOMER

595. MNXR24084_i, EC 1.14.13.1
   2 H(+) + NADH(2-) + 4-chlorosalicylate + dioxygen ⇌ CO(2) + H2O + 4-chlorocatechol + NAD(+)  (intracellular)
   Genes: MetaCyc_GH9O_839_MONOMER

596. MNXR37884_i, EC 2.3.1.41
   CO(2) + a 3-oxo-myristoyl-[acp] + holo-[acyl-carrier protein] ⇌ a dodecanoyl-[acp] + a malonyl-[acp]  (intracellular)

597. MNXR37883_i, EC 2.3.1.41
   CO(2) + a 3-oxo-dodecanoyl-[acp] + holo-[acyl-carrier protein] ⇌ a decanoyl-[acp] + a malonyl-[acp]  (intracellular)

598. MNXR37881_i, EC 2.3.1.41
   CO(2) + a 3-oxo-octanoyl-[acp] + holo-[acyl-carrier protein] ⇌ a malonyl-[acp] + a hexanoyl-[acp]  (intracellular)

599. MNXR37315_i, EC 2.3.1.41
   a 3-oxo-cis-Δ7-tetradecenoyl-[acp] + CO(2) + holo-[acyl-carrier protein] ⇌ a cis-Δ5-dodecenoyl-[acp] + a malonyl-[acp]  (intracellular)

600. MNXR24132_i, EC 1.3.1.10
   H(+) + a trans-Δ3-cis-Δ5-dodecenoyl-[acp] + NADPH ⇌ a cis-Δ5-dodecenoyl-[acp] + NADP(+)  (intracellular)

601. MNXR32099_i, EC 1.3.1.54
   H(+) + NADPH + precorrin-6A ⇌ NADP(+) + precorrin-6B  (intracellular)
   Genes: MetaCyc_GH9O_1077_MONOMER

602. nitric oxide, NADPH2:oxygen oxidoreductase, EC 1.14.12.17
   H(+) + 2 nitrate + NADP(+) ⇌ 2 nitric oxide + 2 dioxygen + NADPH  (intracellular)
   Genes: MetaCyc_GH9O_371_MONOMER

603. MNXR22275_i, EC 1.7.9.-
   H2O + 2 an oxidized pseudoazurin + dinitrogen oxide ⇌ 2 H(+) + a reduced pseudoazurin + 2 nitric oxide  (intracellular)
   Genes: MetaCyc_GH9O_3524_MONOMER

604. MNXR62050_i, EC 1.7.2.5
   H2O + 2 ferricytochrome c + dinitrogen oxide ⇌ 2 H(+) + 2 a reduced c-type cytochrome + 2 nitric oxide  (intracellular)
   Genes: MetaCyc_GH9O_3523_MONOMER or MetaCyc_GH9O_3524_MONOMER

605. MNXR61999_i, EC 1.1.2.3
   (S)-lactate + 2 ferricytochrome c ⇌ 2 a reduced c-type cytochrome + pyruvate  (intracellular)
   Genes: MetaCyc_GH9O_4579_MONOMER

606. MNXR63083_i, EC 1.7.2.-
   3 H(+) + a reduced c-type cytochrome + nitric oxide ⇌ ferricytochrome c + hydroxylamine  (intracellular)

607. MNXR61914_i, EC 1.9.3.1
   2 H2O + 4 ferricytochrome c ⇌ 4 a reduced c-type cytochrome + dioxygen  (intracellular)

608. MNXR62554_i, EC 1.7.2.4
   H2O + 2 ferricytochrome c + dinitrogen ⇌ 2 H(+) + 2 a reduced c-type cytochrome + dinitrogen oxide  (intracellular)

609. MNXR61471_i, EC 1.7.2.2
   7 H(+) + nitrite + 6 a reduced c-type cytochrome ⇌ NH4(+) + 2 H2O + 6 ferricytochrome c  (intracellular)
   Genes: MetaCyc_GH9O_4314_MONOMER

610. MNXR62051_i, EC 1.7.2.1
   H2O + nitric oxide + ferricytochrome c ⇌ 2 H(+) + nitrite + a reduced c-type cytochrome  (intracellular)
   Genes: MetaCyc_GH9O_4314_MONOMER

611. MNXR62049_i, EC 1.9.6.1
   nitrite + ferricytochrome ⇌ nitrate + ferrocytochrome  (intracellular)
   Genes: MetaCyc_GH9O_731_MONOMER

612. MNXR24220_i, EC 1.7.2.2
   7 H(+) + nitrite + 6 a reduced cytochrome c552 ⇌ 6 an oxidized cytochrome c552 + NH4(+) + 2 H2O  (intracellular)
   Genes: MetaCyc_GH9O_4314_MONOMER or MetaCyc_GH9O_5266_MONOMER

613. MNXR24226_i
   H(+) + NH4(+) ⇌ NH4(+)  (intracellular)

614. MNXR21397_i, EC 6.3.1.-
   H(+) + diphosphate(3-) + N-acetylmuramoyl-L-alanyl-D-isoglutaminyl-N-(β-D-asparaginyl)-L-lysyl-D-alanyl-D-alanine-diphosphoundecaprenyl-N-acetylglucosamine + AMP ⇌ N-acetylmuramoyl-L-alanyl-D-isoglutaminyl-N-(β-D-asparatyl)-L-lysyl-D-alanyl-D-alanine-diphosphoundecaprenyl-N-acetylglucosamine + NH4(+) + ATP  (intracellular)
   Genes: MetaCyc_GH9O_4811_MONOMER

615. MNXR57681_i, EC 3.5.1.-, 3.5.1.19
   pyrazinecarboxamide + H2O ⇌ pyrazine-2-carboxylate + NH4(+)  (intracellular)
   Genes: MetaCyc_GH9O_2048_MONOMER

616. MNXR37222_i, EC 2.5.1.61
   4 H(+) + H2O + 4 porphobilinogen(1-) ⇌ 4 H(+) + 4 NH4(+) + hydroxymethylbilane  (intracellular)
   Genes: MetaCyc_GH9O_4876_MONOMER

617. MNXR32575_i, EC 4.2.1.75
   H2O + uroporphyrinogen III(8-) ⇌ hydroxymethylbilane  (intracellular)
   Genes: MetaCyc_GH9O_4875_MONOMER

618. MNXR24109_i, EC 3.5.4.-
   H2O + [tRNAArg2]-adenosine34 ⇌ NH4(+) + [tRNAArg2]-inosine34  (intracellular)
   Genes: MetaCyc_GH9O_356_MONOMER

619. MNXR63351_i
   2 H(+) + H2O + dioxygen + 4-Imidazolone-5-propanoate ⇌ NH4(+) + formate + 4-oxoglutaramate  (intracellular)

620. MNXR37985_i
   H2O + 4-deoxy-4-formamido-α-L-arabinopyranosyl ditrans,octacis-undecaprenyl phosphate ⇌ 4-amino-4-deoxy-alpha-L-arabinopyranosyl ditrans,octacis-undecaprenyl phosphate + formate  (intracellular)

621. MNXR63857_i, EC 2.4.2.43
   2 4-amino-4-deoxy-alpha-L-arabinopyranosyl ditrans,octacis-undecaprenyl phosphate + Kdo2-lipid A(6-) ⇌ (beta-L-Ara4N)2-(KDO)2-lipid A(2-) + 2 ditrans,octacis-undecaprenyl phosphate  (intracellular)
   Genes: MetaCyc_GH9O_678_MONOMER

622. MNXR63867_i, EC 2.7.8.30
   UDP + 4-deoxy-4-formamido-α-L-arabinopyranosyl ditrans,octacis-undecaprenyl phosphate ⇌ UDP-4-deoxy-4-formamido-beta-L-arabinose + ditrans,octacis-undecaprenyl phosphate  (intracellular)
   Genes: MetaCyc_GH9O_681_MONOMER

623. glycinamide ribonucleotide transformylase, EC 2.1.2.-
   H(+) + N(2)-formyl-N(1)-(5-phospho-D-ribosyl)glycinamide(2-) + ADP + phosphate ⇌ ATP + formate + N(1)-(5-phospho-D-ribosyl)glycinamide(1-)  (intracellular)
   Genes: MetaCyc_GH9O_442_MONOMER or MetaCyc_GH9O_1284_MONOMER

624. MNXR22864_i
   H2O + formyl-isoglutamine ⇌ formate + L-isoglutamine  (intracellular)

625. MNXR62898_i, EC 4.1.99.-
   H2O + octadecanal ⇌ H(+) + heptadecane + formate  (intracellular)

626. Octadecanal alkane-lyase, EC 4.1.99.5
   H2O + heptadecane + formate + 2 NADP(+) ⇌ H(+) + octadecanal + dioxygen + 2 NADPH  (intracellular)

627. MNXR62451_i, EC 1.2.1.80
   H(+) + NADPH + a stearoyl-[acp] ⇌ octadecanal + NADP(+) + holo-[acyl-carrier protein]  (intracellular)

628. MNXR62885_i, EC 6.2.1.20
   diphosphate(3-) + AMP + a palmitoyl-[acp] ⇌ palmitate + ATP + holo-[acyl-carrier protein]  (intracellular)

629. RXN3O-1803
   a palmitoyl-[acp] + a malonyl-[acp] ⇌ a 3-oxo-stearoyl-[acp] + CO(2) + holo-[acyl-carrier protein]  (intracellular)

630. MNXR62886_i, EC 6.2.1.20
   stearate + ATP + holo-[acyl-carrier protein] ⇌ diphosphate(3-) + AMP + a stearoyl-[acp]  (intracellular)

631. MNXR24126_i
   diphosphate(3-) + AMP + a tRNA 2-thiouridine34 + a [TusE sulfur carrier protein]-L-cysteine ⇌ a tRNA uridine34 + a [TusE sulfur carrier protein]-S-sulfanylcysteine + ATP  (intracellular)
   Genes: MetaCyc_GH9O_2277_MONOMER

632. MNXR54932_i, EC 6.2.1.20
   ATP + laurate + holo-[acyl-carrier protein] ⇌ diphosphate(3-) + AMP + a dodecanoyl-[acp]  (intracellular)
   Genes: MetaCyc_GH9O_3736_MONOMER

633. MNXR63196_i, EC 6.3.4.19
   2 H(+) + diphosphate(3-) + AMP + a [tRNAIle2]-2-lysidine34 ⇌ a [tRNAIle2]-cytidine34 + ATP + L-lysinium(1+)  (intracellular)
   Genes: MetaCyc_GH9O_300_MONOMER

634. MNXR62640_i, EC 2.5.1.3
   2 H(+) + 2-Methyl-4-amino-5-hydroxymethylpyrimidine diphosphate + 2-(2-carboxy-4-methylthiazol-5-yl)ethyl phosphate ⇌ diphosphate(3-) + CO(2) + thiamine(1+) monophosphate(2-)  (intracellular)
   Genes: MetaCyc_GH9O_5142_MONOMER

635. MNXR24053_i
   CO(2) + Cl(-) + protoanemonin ⇌ (2-chloro-5-oxo-2,5-dihydro-2-furyl)acetate  (intracellular)

636. MNXR13050_i
   H2O + (2-chloro-5-oxo-2,5-dihydro-2-furyl)acetate ⇌ 2 H(+) + Cl(-) + maleylacetate  (intracellular)

637. MNXR61974_i, EC 2.5.1.18
   H(+) + 2,4-dinitrophenyl-S-glutathione + Cl(-) ⇌ 1-chloro-2,4-dinitrobenzene + glutathione  (intracellular)
   Genes: MetaCyc_GH9O_3912_MONOMER or MetaCyc_GH9O_4566_MONOMER

638. MNXR62674_i, EC 1.8.4.9
   3 H(+) + selenous acid + AMP + glutathione disulfide(2-) ⇌ 2 H(+) + adenosine 5'-phosphoselenate + 2 glutathione  (intracellular)

639. MNXR23095_i
   glutathione + intracellular S0 ⇌ S-sulfanylglutathionate(1-)  (intracellular)

640. MNXR37333_i
   2 H(+) + 2 S-sulfanylglutathionate(1-) ⇌ bisorganyltrisulfane + hydrogen sulfide  (intracellular)

641. MNXR20655_i, EC 1.8.4.-
   2 glutathione + an oxidized glutaredoxin ⇌ glutathione disulfide(2-) + a reduced glutaredoxin  (intracellular)

642. MNXR24028_i, EC 1.20.4.1
   H2O + arsenite(1-) + an oxidized glutaredoxin ⇌ a reduced glutaredoxin + arsenate(2-)  (intracellular)
   Genes: MetaCyc_GH9O_5408_MONOMER

643. MNXR37677_i, EC 2.4.2.1
   purine ribonucleoside + arsenate(2-) ⇌ ribose-1-arsenate + purine nucleobase  (intracellular)
   Genes: MetaCyc_GH9O_532_MONOMER or MetaCyc_GH9O_5740_MONOMER

644. RXN-14029
   a purine 2'-deoxyribonucleoside: + phosphate ⇌ purine nucleobase + 2-deoxy-alpha-D-ribose 1-phosphate(2-)  (intracellular)
   Genes: MetaCyc_GH9O_532_MONOMER or MetaCyc_GH9O_5740_MONOMER

645. MNXR37237_i, EC 2.4.2.1
   purine ribonucleoside + phosphate ⇌ alpha-D-ribose 1-phosphate(2-) + purine nucleobase  (intracellular)
   Genes: MetaCyc_GH9O_532_MONOMER or MetaCyc_GH9O_5740_MONOMER

646. R03758, EC 1.1.1.103
   2 H(+) + L-2-amino-3-oxobutanoate ⇌ ammonioacetone + CO(2)  (intracellular)

647. MNXR24112_i, EC 1.2.4.1
   H(+) + pyruvate + a [pyruvate dehydrogenase E2 protein] N6-lipoyl-L-lysine ⇌ CO(2) + a [pyruvate dehydrogenase E2 protein] N6-S-acetyldihydrolipoyl-L-lysine  (intracellular)
   Genes: MetaCyc_GH9O_188_MONOMER or MetaCyc_GH9O_2586_MONOMER

648. MNXR62612_i
   Thiamine diphosphate + a [pyruvate dehydrogenase E2 protein] N6-S-acetyldihydrolipoyl-L-lysine ⇌ a [pyruvate dehydrogenase E2 protein] N6-lipoyl-L-lysine + 2-Hydroxyethyl-ThPP  (intracellular)
   Genes: MetaCyc_GH9O_188_MONOMER or MetaCyc_GH9O_2586_MONOMER

649. 2-Acetolactate pyruvate-lyase (carboxylating), EC 2.2.1.6
   pyruvate + 2-Hydroxyethyl-ThPP ⇌ H(+) + 2-acetyllactate + Thiamine diphosphate  (intracellular)
   Genes: STY0135 or STY0136 or STY3655 or STY3656 or STY3986 or STY3987

650. MNXR57101_i, EC 2.7.6.2
   H(+) + AMP + Thiamine diphosphate ⇌ ATP + thiamine(1+)  (intracellular)

651. MNXR5103_i, EC 2.7.1.89
   H(+) + thiamine(1+) monophosphate(2-) + ADP ⇌ ATP + thiamine(1+)  (intracellular)
   Genes: MetaCyc_GH9O_2311_MONOMER

652. MNXR5047_i, EC 3.1.3.2
   H2O + thiamine(1+) monophosphate(2-) ⇌ thiamine(1+) + phosphate  (intracellular)
   Genes: MetaCyc_GH9O_5223_MONOMER

653. MNXR9219_i, EC 2.1.1.196
   2 H(+) + S-adenosyl-L-methionine + cobalt-precorrin-7 ⇌ CO(2) + S-adenosyl-L-homocysteine + cobalt-precorrin-8x  (intracellular)
   Genes: MetaCyc_GH9O_1072_MONOMER

654. MNXR37818_i
   cobalt-precorrin-8x ⇌ cobyrinate  (intracellular)
   Genes: MetaCyc_GH9O_1070_MONOMER

655. MNXR17541_i, EC 2.1.1.-
   H(+) + S-adenosyl-L-homocysteine + cobalt-precorrin-7 ⇌ S-adenosyl-L-methionine + cobalt-precorrin-6B  (intracellular)
   Genes: MetaCyc_GH9O_1072_MONOMER

656. MNXR1262_i
   H(+) + cobalt-precorrin-6A + NADPH ⇌ cobalt-precorrin-6B + NADP(+)  (intracellular)
   Genes: MetaCyc_GH9O_1077_MONOMER

657. 5,6,7,8-tetrahydropteridine:NADP+ oxidoreductase, EC 1.5.1.34
   H(+) + 6,7-dihydropteridine + NADPH ⇌ 5,6,7,8-tetrahydropteridine + NADP(+)  (intracellular)
   Genes: MetaCyc_GH9O_2979_MONOMER

658. MNXR22677_i
   H(+) + N-acetyl-L-2-aminoadipate 6-phosphate + NADPH ⇌ N-acetyl-L-2-aminoadipate semialdehyde + NADP(+) + phosphate  (intracellular)
   Genes: MetaCyc_GH9O_5096_MONOMER

659. MNXR37817_i, EC 2.1.1.133
   S-adenosyl-L-homocysteine + cobalt-precorrin-5A ⇌ S-adenosyl-L-methionine + cobalt-precorrin-4  (intracellular)
   Genes: MetaCyc_GH9O_1074_MONOMER

660. MNXR37816_i, EC 2.1.1.131
   H(+) + S-adenosyl-L-methionine + cobalt-precorrin-3 ⇌ S-adenosyl-L-homocysteine + cobalt-precorrin-4  (intracellular)
   Genes: MetaCyc_GH9O_1076_MONOMER

661. MNXR37815_i, EC 2.1.1.151
   H(+) + S-adenosyl-L-homocysteine + cobalt-precorrin-3 ⇌ S-adenosyl-L-methionine + cobalt-precorrin-2  (intracellular)
   Genes: MetaCyc_GH9O_1079_MONOMER

662. MNXR36765_i, EC 2.1.1.131
   2 H(+) + precorrin-4(8-) + S-adenosyl-L-homocysteine ⇌ S-adenosyl-L-methionine + precorrin-3B  (intracellular)
   Genes: MetaCyc_GH9O_1076_MONOMER

663. MNXR9218_i, EC 2.1.1.195
   2 H(+) + S-adenosyl-L-homocysteine + cobalt-precorrin-6A ⇌ S-adenosyl-L-methionine + cobalt-precorrin-5B  (intracellular)
   Genes: MetaCyc_GH9O_1071_MONOMER

664. MNXR9226_i, EC 3.7.1.12
   H2O + cobalt-precorrin-5A ⇌ H(+) + cobalt-precorrin-5B + acetaldehyde  (intracellular)
   Genes: MetaCyc_GH9O_1075_MONOMER

665. fluoroacetaldehyde:L-threonine aldehydetransferase, EC 2.2.1.8
   4-fluoro-L-threonine zwitterion + acetaldehyde ⇌ L-threonine zwitterion + fluoroacetaldehyde  (intracellular)

666. MNXR63891_i, EC 4.1.2.5
   2-amino-3-hydroxybutanoic acid ⇌ glycine + acetaldehyde  (intracellular)
   Genes: MetaCyc_GH9O_373_MONOMER

667. MNXR22261_i, EC 1.4.3.19
   H(+) + 2-iminoacetate + hydrogen peroxide ⇌ glycine + dioxygen  (intracellular)

668. MNXR3652_i, EC 1.5.3.2
   H2O + N(alpha)-methyl-L-tryptophan zwitterion + dioxygen ⇌ hydrogen peroxide + formaldehyde + L-tryptophan zwitterion  (intracellular)
   Genes: MetaCyc_GH9O_2367_MONOMER

669. methanol:hydrogen-peroxide oxidoreductase, EC 1.11.1.21, 1.11.1.6, 1.11.1.7
   2 H2O + formaldehyde ⇌ methanol + hydrogen peroxide  (intracellular)
   Genes: STY1793 or STY3760

670. MNXR37225_i, EC 3.1.1.11
   H2O + a pectin ⇌ methanol + a pectate  (intracellular)
   Genes: MetaCyc_GH9O_2730_MONOMER

671. MNXR22497_i, EC 3.1.1.11
   methanol + a homogalacturonan ⇌ methylesterified 1,4-α-D-galacturonosyl + H2O  (intracellular)
   Genes: MetaCyc_GH9O_2730_MONOMER

672. R09093
   (6R)-5,10-methylenetetrahydrofolate + H2O ⇌ formaldehyde + (6S)-5,6,7,8-tetrahydrofolate  (intracellular)

673. L-phenylalanine,tetrahydrobiopterin:oxygen oxidoreductase(4-hydroxylating), EC 1.14.16.1
   5,6,7,8-tetrahydrobiopterin + dioxygen + L-phenylalanine ⇌ 4a-hydroxytetrahydrobiopterin + L-tyrosine zwitterion  (intracellular)

674. MNXR57578_i, EC 4.1.99.19
   2 H(+) + 2-iminoacetate + 5'-deoxyadenosine + L-methionine zwitterion + 4-methylphenol + an oxidized electron acceptor ⇌ S-adenosyl-L-methionine + AH2 + L-tyrosine zwitterion  (intracellular)
   Genes: MetaCyc_GH9O_5138_MONOMER

675. MNXR24277_i
   S-adenosyl-L-homocysteine + a methylated ribosomal protein L11 ⇌ S-adenosyl-L-methionine + a non-methylated ribosomal protein L11  (intracellular)
   Genes: MetaCyc_GH9O_4204_MONOMER

676. MNXR64212_i, EC 2.1.1.35
   H(+) + S-adenosyl-L-homocysteine + a tRNA containing 5-methyluridine54 ⇌ S-adenosyl-L-methionine + a tRNA uridine54  (intracellular)
   Genes: MetaCyc_GH9O_5104_MONOMER

677. MNXR57399_i, EC 2.1.1.189
   H(+) + 5-methyluracil747 in 23S rRNA + S-adenosyl-L-homocysteine ⇌ uracil747 in 23S rRNA + S-adenosyl-L-methionine  (intracellular)
   Genes: MetaCyc_GH9O_3669_MONOMER

678. MNXR49698_i, EC 2.1.1.-
   S-adenosyl-L-homocysteine + a methylated methyl acceptor ⇌ S-adenosyl-L-methionine + a demethylated methyl acceptor  (intracellular)

679. S-Adenosyl-L-methionine:unsaturated-phospholipid methyltransferase (cyclizing), EC 2.1.1.79
   H(+) + S-adenosyl-L-homocysteine + a phospholipid cyclopropane fatty acid ⇌ a phospholipid olefinic fatty acid + S-adenosyl-L-methionine  (intracellular)
   Genes: MetaCyc_GH9O_1894_MONOMER

680. MNXR19361_i, EC 2.1.1.77
   H(+) + S-adenosyl-L-homocysteine + a protein L-β-isoaspartate α-methyl ester ⇌ S-adenosyl-L-methionine + a [protein]-L-β-isoaspartate  (intracellular)
   Genes: MetaCyc_GH9O_3631_MONOMER

681. MNXR22215_i
   2 Fe(2+) + 2 dioxygen ⇌ 2 Fe(3+) + 2 superoxide  (intracellular)

682. MNXR62621_i
   H(+) + Fe(2+) + hydrogen peroxide ⇌ Fe(3+) + H2O + hydroxyl  (intracellular)

683. MNXR62372_i
   H(+) + 8-oxo-dGTP ⇌ dGTP(3-) + hydroxyl  (intracellular)

684. MNXR62371_i
   H(+) + 8-oxo-GTP ⇌ GTP + hydroxyl  (intracellular)

685. superoxide:superoxide oxidoreductase, EC 1.15.1.1
   2 H(+) + 2 superoxide ⇌ hydrogen peroxide + dioxygen  (intracellular)
   Genes: MetaCyc_GH9O_1878_MONOMER or MetaCyc_GH9O_1888_MONOMER

686. R09996
   dioxygen + dinitrogen ⇌ 2 nitric oxide  (intracellular)

687. MNXR20832_i, EC 1.14.13.1
   2 H(+) + NADH(2-) + 5-methylsalicylate + dioxygen ⇌ CO(2) + H2O + NAD(+) + 4-methylcatechol  (intracellular)
   Genes: MetaCyc_GH9O_839_MONOMER

688. MNXR63219_i
   H(+) + a 2(R)-hydroperoxy fatty acid ⇌ CO(2) + H2O + fatty aldehyde  (intracellular)

689. MNXR62608_i, EC 4.1.1.32
   CO(2) + phosphoenolpyruvate + IDP ⇌ ITP(3-) + oxaloacetate  (intracellular)
   Genes: MetaCyc_GH9O_4345_MONOMER or MetaCyc_GH9O_5094_MONOMER

690. MNXR20176_i, EC 6.3.4.15
   a biotinylated [BCCP monomer] + diphosphate(3-) + AMP ⇌ a [biotin-carboxyl-carrier protein monomer] + ATP + biotin  (intracellular)
   Genes: MetaCyc_GH9O_5115_MONOMER

691. MNXR63936_i, EC 1.-.-.-
   thioredoxin + biotinate sulfoxide ⇌ thioredoxin disulfide + H2O + biotin  (intracellular)
   Genes: MetaCyc_GH9O_4517_MONOMER

692. Biotin:apo-[propionyl-CoA:carbon-dioxide ligase (ADP-forming)], EC 6.3.4.10
   diphosphate(3-) + AMP + [propionyl-CoA:carbon-dioxide ligase (ADP-forming)] ⇌ apo-[propionyl-CoA:carbon-dioxide ligase (ADP-forming)] + ATP + biotin  (intracellular)
   Genes: MetaCyc_GH9O_5115_MONOMER

693. Biotin:apo[methylmalonyl-CoA:pyruvate carboxyltransferase] ligase (AMP-forming), EC 6.3.4.11, 6.3.4.9
   ATP + biotin + a calmodulin L-lysine ⇌ diphosphate(3-) + AMP + [3-methylcrotonoyl-CoA:carbon-dioxide ligase(ADP-forming)]  (intracellular)
   Genes: MetaCyc_GH9O_5115_MONOMER

694. MNXR20058_i, EC 6.3.4.9
   diphosphate(3-) + AMP + [methylmalonyl-CoA:pyruvate carboxytransferase] ⇌ a apo-[methylmalonyl-CoA:pyruvate carboxytransferase] + ATP + biotin  (intracellular)
   Genes: MetaCyc_GH9O_5115_MONOMER

695. Acid:CoA ligase (AMP-forming), EC 6.2.1.2
   diphosphate(3-) + AMP + acyl-CoA ⇌ CoA + ATP + fatty acid anion  (intracellular)
   Genes: MetaCyc_GH9O_1981_MONOMER

696. Acyl phosphate phosphohydrolase, EC 3.6.1.7
   H(+) + fatty acid anion + phosphate ⇌ acyl monophosphate + H2O  (intracellular)
   Genes: MetaCyc_GH9O_2470_MONOMER

697. Acyl-CoA hydrolase, EC 3.1.2.18, 3.1.2.19, 3.1.2.20
   H2O + acyl-CoA ⇌ H(+) + CoA + fatty acid anion  (intracellular)
   Genes: MetaCyc_GH9O_3103_MONOMER

698. MNXR63924_i, EC 2.4.1.-
   2 H(+) + diphosphate(3-) + AMP + glutamyl-queuosine at position 34 of a tRNAAsp ⇌ ATP + L-glutamate + queuosine at position 34 of a tRNAAsp  (intracellular)
   Genes: MetaCyc_GH9O_235_MONOMER

699. MNXR62071_i, EC 2.7.7.19
   ATP + messenger RNA ⇌ diphosphate(3-) + messenger RNA  (intracellular)
   Genes: MetaCyc_GH9O_234_MONOMER

700. 2,3-dihydroxybenzoate:L-serine ligase, EC 6.3.2.14
   3 H(+) + 6 diphosphate(3-) + 6 AMP + enterobactin ⇌ 6 ATP + 3 2,3-dihydroxybenzoate + 3 L-serine  (intracellular)
   Genes: MetaCyc_GH9O_2960_MONOMER or MetaCyc_GH9O_2968_MONOMER

701. MNXR21418_i, EC 2.7.7.80
   a carboxy-adenylated small subunit of molybdopterin synthase + diphosphate(3-) ⇌ a small subunit of molybdopterin synthase + ATP  (intracellular)

702. MNXR63502_i, EC 2.7.7.75
   H(+) + ATP + molybdopterin(3-) ⇌ diphosphate(3-) + adenylyl-molybdopterin  (intracellular)
   Genes: MetaCyc_GH9O_8_MONOMER

703. adenylyl-molybdopterin:molybdate molybdate transferase (AMP-forming), EC 2.10.1.1
   H(+) + molybdic acid + adenylyl-molybdopterin ⇌ 3 H(+) + AMP + H2O + MoO2-molybdopterin cofactor  (intracellular)
   Genes: MetaCyc_GH9O_2648_MONOMER

704. MNXR64146_i, EC 6.2.1.-
   diphosphate(3-) + AMP + a (R)-2-hydroxy straight chain 2,3,4-saturated fatty acyl CoA ⇌ CoA + ATP + a (R)-2-hydroxy straight chain 2,3,4-saturated fatty acid  (intracellular)

705. MNXR61616_i, EC 2.7.7.61
   2 H(+) + a citrate lyase apo-[acyl-carrier protein] + 2'-(5''-triphosphoribosyl)-3'-dephospho-CoA ⇌ diphosphate(3-) + a citrate lyase holo-[acyl-carrier protein]  (intracellular)
   Genes: MetaCyc_GH9O_2933_MONOMER

706. MNXR63945_i, EC 3.1.7.2
   H(+) + diphosphate(3-) + GTP ⇌ H(+) + guanosine 3'-diphosphate 5'-triphosphate + H2O  (intracellular)
   Genes: MetaCyc_GH9O_4632_MONOMER

707. MNXR37323_i, EC 6.2.1.-
   diphosphate(3-) + AMP + OPC8-CoA ⇌ CoA + ATP + 3-oxo-2-(cis-2'-pentenyl)-cyclopentane-1-octanoate  (intracellular)

708. MNXR61474_i, EC 1.8.4.12
   thioredoxin + a protein-L-methionine-(R)-S-oxide ⇌ thioredoxin disulfide + H2O + L-methionine zwitterion  (intracellular)
   Genes: MetaCyc_GH9O_2051_MONOMER

709. Formyl-L-methionyl peptide amidohydrolase, EC 3.5.1.88
   H2O + formyl-L-methionyl peptide ⇌ H(+) + formate + methionyl peptide  (intracellular)
   Genes: MetaCyc_GH9O_4238_MONOMER

710. 2,3-diaminopropanoate ammonia-lyase (adding water; pyruvate-forming), EC 4.3.1.15
   H(+) + 3-amino-L-alanine + H2O ⇌ 2 NH4(+) + pyruvate  (intracellular)
   Genes: MetaCyc_GH9O_2503_MONOMER

711. MNXR61446_i, EC 1.1.2.5
   2 H(+) + 2 a reduced cytochrome c-553 + pyruvate ⇌ 2 an oxidized cytochrome c-553 + (R)-lactate  (intracellular)
   Genes: MetaCyc_GH9O_850_MONOMER or MetaCyc_GH9O_1622_MONOMER

712. MNXR61613_i, EC 2.7.3.9
   pyruvate + 3'-phospho-L-histidine ⇌ a [protein]-L-histidine + phosphoenolpyruvate  (intracellular)
   Genes: MetaCyc_GH9O_520_MONOMER

713. 3-mercaptopyruvate:cyanide sulfurtransferase, EC 2.8.1.2
   H(+) + pyruvate + isothiocyanic acid ⇌ H(+) + 3-mercaptopyruvate + hydrogen cyanide  (intracellular)
   Genes: MetaCyc_GH9O_403_MONOMER

714. MNXR22557_i
   pyruvate + hydroxylamine ⇌ H2O + pyruvate oxime  (intracellular)

715. MNXR61854_i, EC 4.1.3.3
   pyruvate + N-acetyl-alpha-D-mannosamine ⇌ N-acetylneuraminate  (intracellular)
   Genes: MetaCyc_GH9O_4153_MONOMER

716. MNXR63875_i, EC 6.4.1.2
   a biotinylated [BCCP dimer] + malonyl-CoA ⇌ a carboxylated-biotinylated [BCCP dimer] + acetyl-CoA(4-)  (intracellular)

717. MNXR22346_i, EC 3.1.2.-
   H2O + 3-[(3aS,4S,5R,7aS)-5-hydroxy-7a-methyl-1-oxo-octahydro-1H-inden-4-yl]-3-oxopropanoyl-CoA ⇌ H(+) + 3-[(3aS,4S,5R,7aS)-5-hydroxy-7a-methyl-1-oxo-octahydro-1H-indene-4-carboxylate + acetyl-CoA(4-)  (intracellular)

718. MNXR20332_i, EC 5.3.3.8
   a cis-3-enoyl-CoA ⇌ a trans-2-enoyl-CoA  (intracellular)
   Genes: MetaCyc_GH9O_4929_MONOMER

719. MNXR61807_i, EC 3.4.24.-, 3.4.24.55, 3.4.24.76, 3.4.24.77
   H2O + protein polypeptide chain ⇌ a peptide  (intracellular)
   Genes: MetaCyc_GH9O_568_MONOMER or MetaCyc_GH9O_887_MONOMER or MetaCyc_GH9O_1288_MONOMER or MetaCyc_GH9O_1526_MONOMER or MetaCyc_GH9O_2045_MONOMER or MetaCyc_GH9O_4075_MONOMER or MetaCyc_GH9O_4186_MONOMER

720. ATP:protein phosphotransferase, EC 2.7.1.13, 2.7.11.1, 2.7.11.10, 2.7.11.11, 2.7.11.12, 2.7.11.13, 2.7.11.17, 2.7.11.21, 2.7.11.22, 2.7.11.24, 2.7.11.25, 2.7.11.30, 2.7.11.8, 2.7.11.9, 2.7.12.1, 2.7.12.2
   ATP + protein polypeptide chain ⇌ a phosphoprotein + ADP  (intracellular)
   Genes: MetaCyc_GH9O_4945_MONOMER

721. Phosphoprotein phosphohydrolase, EC 3.1.3.16
   H2O + a phosphoprotein ⇌ protein polypeptide chain + phosphate  (intracellular)
   Genes: MetaCyc_GH9O_3607_MONOMER

722. L-Leucyl-tRNA:protein leucyltransferase, EC 2.3.2.6
   Leu-tRNA(Leu) + protein polypeptide chain ⇌ L-leucyl-protein + polynucleotide  (intracellular)
   Genes: MetaCyc_GH9O_2564_MONOMER

723. MNXR61873_i, EC 3.1.1.29
   H2O + N-substituted aminoacyl-tRNA ⇌ an N-substituted amino acid + polynucleotide  (intracellular)
   Genes: MetaCyc_GH9O_1441_MONOMER

724. MNXR63853_i
   polynucleotide ⇌ tRNA containing 5,6-dihydrouridine  (intracellular)
   Genes: MetaCyc_GH9O_840_MONOMER or MetaCyc_GH9O_4208_MONOMER or MetaCyc_GH9O_5215_MONOMER

725. MNXR63856_i
   sn-glycerol 1-phosphate(2-) + a diacylglycerol prolipoprotein ⇌ a prolipoprotein + sn-glycerol 3-phosphate(2-)  (intracellular)
   Genes: MetaCyc_GH9O_3724_MONOMER

726. MNXR63889_i
   H(+) + ADP + 3-(3-sn-phosphatidyl)-sn-glycerol 1-phosphate ⇌ ATP + sn-glycerol 3-phosphate(2-)  (intracellular)
   Genes: MetaCyc_GH9O_881_MONOMER

727. UDP-N-acetylmuramoyl-L-alanyl-D-glutamyl-6-carboxy-L-lysyl-D-alanyl-D-alanine carboxypeptidase, EC 3.4.17.8
   D-alanine zwitterion + UDP-N-acetylmuramoyl-L-alanyl-D-glutamyl-meso-2,6-diaminoheptanedioate-D-alanine(4-) ⇌ UDP-N-acetylmuramoyl-L-alanyl-D-glutamyl-6-carboxy-L-lysyl-D-alanyl-D-alanine + H2O  (intracellular)
   Genes: MetaCyc_GH9O_1039_MONOMER or MetaCyc_GH9O_4106_MONOMER

728. MNXR62278_i, EC 3.4.16.4
   H(+) + a peptidoglycan with D,D cross-link (S. aureus) + 4 D-alanine zwitterion + Undecaprenyl diphosphate ⇌ 2 a peptidoglycan dimer (S. aureus) + 3 H2O  (intracellular)
   Genes: MetaCyc_GH9O_1039_MONOMER or MetaCyc_GH9O_4106_MONOMER

729. MNXR62348_i, EC 3.4.16.4
   a peptidoglycan dimer (meso-diaminopimelate containing) + 2 H2O ⇌ a peptidoglycan with D,D cross-links (meso-diaminopimelate containing) + 2 D-alanine zwitterion + Undecaprenyl diphosphate  (intracellular)
   Genes: MetaCyc_GH9O_1039_MONOMER or MetaCyc_GH9O_4106_MONOMER

730. MNXR62358_i, EC 3.4.16.4
   H(+) + a peptidoglycan with D,D cross-link (E. faecium) + 4 D-alanine zwitterion + Undecaprenyl diphosphate ⇌ 2 a peptidoglycan dimer (E. faeciums) + 3 H2O  (intracellular)
   Genes: MetaCyc_GH9O_1039_MONOMER or MetaCyc_GH9O_4106_MONOMER

731. MNXR19851_i, EC 3.4.16.4
   D-alanine zwitterion + a N-acetylglucosamine--N-acetylmuramyl-(tetrapeptide) pyrophosphoryl-undecaprenol ⇌ a lipid II + H2O  (intracellular)
   Genes: MetaCyc_GH9O_1039_MONOMER or MetaCyc_GH9O_4106_MONOMER